Biosynthesis of secondary metabolites - Saimiri boliviensis boliviensis (Bolivian squirrel monkey) (part 3 of 3)
KEGG pathway sbq01110
Organism: Saimiri boliviensis boliviensis (Bolivian squirrel monkey) (Eukaryotes > Animals > Mammals > Primates)
Projected from a reference pathway through KEGG orthologs, so not all of it need apply to this organism.

[Further reactions]
* Glutaryl-CoA <=> Crotonoyl-CoA. Glutaryl-CoA + Electron-transferring flavoprotein <=> Crotonoyl-CoA + Reduced electron-transferring flavoprotein + CO2 (R02488, EC 1.3.8.6). Catalysed by glutaryl-CoA dehydrogenase: GCDH (101043409).
* L-2-Aminoadipate 6-semialdehyde <=> N6-(L-1,3-Dicarboxypropyl)-L-lysine. N6-(L-1,3-Dicarboxypropyl)-L-lysine + NAD+ + H2O <=> L-Glutamate + L-2-Aminoadipate 6-semialdehyde + NADH + H+ (R02313, EC 1.5.1.9). Catalysed by alpha-aminoadipic semialdehyde synthase: AASS (101030460).
* N6-(L-1,3-Dicarboxypropyl)-L-lysine <=> L-Lysine. N6-(L-1,3-Dicarboxypropyl)-L-lysine + NADP+ + H2O <=> L-Lysine + 2-Oxoglutarate + NADPH + H+ (R00716, EC 1.5.1.8). Catalysed by alpha-aminoadipic semialdehyde synthase: AASS.
* L-2-Aminoadipate <=> L-2-Aminoadipate 6-semialdehyde. L-2-Aminoadipate 6-semialdehyde + NAD+ + H2O <=> L-2-Aminoadipate + NADH + H+ (R03102, EC 1.2.1.31). Catalysed by aldehyde dehydrogenase family 7 member A1: ALDH7A1.
* L-2-Aminoadipate <=> L-2-Aminoadipate 6-semialdehyde. L-2-Aminoadipate 6-semialdehyde + NADP+ + H2O <=> L-2-Aminoadipate + NADPH + H+ (R03103, EC 1.2.1.31). Catalysed by aldehyde dehydrogenase family 7 member A1: ALDH7A1.
* Cephalosporin C <=> (7R)-7-(5-Carboxy-5-oxopentanoyl)aminocephalosporinate. Cephalosporin C + H2O + Oxygen <=> (7R)-7-(5-Carboxy-5-oxopentanoyl)aminocephalosporinate + Ammonia + Hydrogen peroxide (R07400, EC 1.4.3.3). Catalysed by D-amino-acid oxidase: DAO (101033399).
* S-Adenosyl-L-methionine <=> S-Adenosylmethioninamine. S-Adenosyl-L-methionine + H+ <=> S-Adenosylmethioninamine + CO2 (R00178, EC 4.1.1.50). Catalysed by S-adenosylmethionine decarboxylase: AMD1 (101048665).
* L-Arginine <=> Urea + L-Ornithine. L-Arginine + H2O <=> L-Ornithine + Urea (R00551, EC 3.5.3.1). Catalysed by arginase: ARG2 (101033755), ARG1 (101038357).
* L-Arginine <=> L-Citrulline. 2 L-Arginine + 4 Oxygen + 3 NADPH + 3 H+ <=> 2 Nitric oxide + 2 L-Citrulline + 3 NADP+ + 4 H2O (R00557, EC 1.14.13.39). Catalysed by nitric-oxide synthase, brain: NOS1 (101034544); nitric-oxide synthase, inducible: NOS2 (101041016); nitric-oxide synthase, endothelial: NOS3 (101034220).
* L-Arginine <=> Agmatine. L-Arginine <=> Agmatine + CO2 (R00566, EC 4.1.1.19). Catalysed by arginine decarboxylase: AZIN2 (101034456).
* Propanoyl-CoA <=> (S)-Methylmalonyl-CoA. ATP + Propanoyl-CoA + HCO3- <=> ADP + Orthophosphate + (S)-Methylmalonyl-CoA (R01859, EC 6.4.1.3). Catalysed by propionyl-CoA carboxylase alpha subunit: PCCA (101031885); propionyl-CoA carboxylase beta subunit: PCCB (101045593), 104651197.
* Isocitrate <=> 2-Oxoglutarate. Isocitrate + NAD+ <=> 2-Oxoglutarate + CO2 + NADH + H+ (R00709, EC 1.1.1.41). Catalysed by isocitrate dehydrogenase (NAD+): IDH3G (101032511), 101043727, IDH3A (101050203), IDH3B (101051785).
* Isocitrate <=> Oxalosuccinate. Isocitrate + NADP+ <=> Oxalosuccinate + NADPH + H+ (R01899, EC 1.1.1.42). Catalysed by isocitrate dehydrogenase: IDH1 (101029012), IDH2 (101036463).
* Oxalosuccinate <=> 2-Oxoglutarate. Oxalosuccinate <=> 2-Oxoglutarate + CO2 (R00268, EC 1.1.1.42). Catalysed by isocitrate dehydrogenase: IDH1, IDH2.
* (S)-Malate <=> Fumarate. (S)-Malate <=> Fumarate + H2O (R01082, EC 4.2.1.2). Catalysed by fumarate hydratase, class II: FH (101048662).
* D-Glucose 1-phosphate <=> alpha-D-Glucose 6-phosphate (R00959, EC 5.4.2.2). Catalysed by phosphoglucomutase: PGM1 (101033945); phosphoglucomutase / phosphopentomutase: PGM2 (101031051).
* alpha-D-Glucose 6-phosphate <=> beta-D-Glucose 6-phosphate (R02739, EC 5.3.1.9). Catalysed by glucose-6-phosphate isomerase: GPI (101038160).
* beta-D-Glucose 6-phosphate <=> D-Glucono-1,5-lactone 6-phosphate. beta-D-Glucose 6-phosphate + NADP+ <=> D-Glucono-1,5-lactone 6-phosphate + NADPH + H+ (R02736, EC 1.1.1.363, 1.1.1.49). Catalysed by glucose-6-phosphate 1-dehydrogenase: G6PD (101042884); hexose-6-phosphate dehydrogenase: H6PD (101028058).
* D-Glucono-1,5-lactone 6-phosphate <=> 6-Phospho-D-gluconate. D-Glucono-1,5-lactone 6-phosphate + H2O <=> 6-Phospho-D-gluconate (R02035, EC 3.1.1.31). Catalysed by 6-phosphogluconolactonase: PGLS (101033245); hexose-6-phosphate dehydrogenase: H6PD.
* 6-Phospho-D-gluconate <=> D-Ribulose 5-phosphate. 6-Phospho-D-gluconate + NADP+ <=> D-Ribulose 5-phosphate + CO2 + NADPH + H+ (R01528, EC 1.1.1.44). Catalysed by 6-phosphogluconate dehydrogenase: PGD (101050003).
* 6-Phospho-D-gluconate <=> D-Ribulose 5-phosphate. 6-Phospho-D-gluconate + NAD+ <=> D-Ribulose 5-phosphate + CO2 + NADH + H+ (R10221, EC 1.1.1.343). Catalysed by 6-phosphogluconate dehydrogenase: PGD.
* beta-D-Glucose 6-phosphate <=> D-Glucono-1,5-lactone 6-phosphate. beta-D-Glucose 6-phosphate + NAD+ <=> D-Glucono-1,5-lactone 6-phosphate + NADH + H+ (R10907, EC 1.1.1.363). Catalysed by glucose-6-phosphate 1-dehydrogenase: G6PD.
* alpha-D-Glucose 6-phosphate <=> beta-D-Fructose 6-phosphate (R02740, EC 5.3.1.9). Catalysed by glucose-6-phosphate isomerase: GPI.
* alpha-D-Glucose 6-phosphate <=> D-Fructose 6-phosphate (R13199, EC 5.3.1.9). Catalysed by glucose-6-phosphate isomerase: GPI.
* D-Glucose 1-phosphate <=> D-Glucose 6-phosphate (R08639, EC 5.4.2.2). Catalysed by phosphoglucomutase: PGM1.
* D-Glucose 6-phosphate <=> D-Glucose. ATP + D-Glucose <=> ADP + D-Glucose 6-phosphate (R00299, EC 2.7.1.1, 2.7.1.2). Catalysed by hexokinase: HK3 (101029285), HK1 (101047051), HK2 (101047634), HKDC1 (101049162); glucokinase: GCK (101027980).
* D-Glucono-1,5-lactone <=> D-Gluconic acid. D-Glucono-1,5-lactone + H2O <=> D-Gluconic acid (R01519, EC 3.1.1.17). Catalysed by gluconolactonase: RGN (101038710).
* D-Gluconic acid <=> 6-Phospho-D-gluconate. ATP + D-Gluconic acid <=> ADP + 6-Phospho-D-gluconate (R01737, EC 2.7.1.12). Catalysed by gluconokinase: IDNK (101050707).
* D-Glucose 6-phosphate <=> D-Glucose. D-Glucose 6-phosphate + H2O <=> D-Glucose + Orthophosphate (R00303, EC 3.1.3.9). Catalysed by glucose-6-phosphatase: G6PC2 (101032250), G6PC (101033884), G6PC3 (101036723).
* D-Glucose 6-phosphate <=> D-Fructose 6-phosphate (R00771, EC 5.3.1.9). Catalysed by glucose-6-phosphate isomerase: GPI.
* D-Glucose 6-phosphate <=> 1D-myo-Inositol 3-phosphate (R07324, EC 5.5.1.4). Catalysed by myo-inositol-1-phosphate synthase: ISYNA1 (101038311).
* 1D-myo-Inositol 3-phosphate <=> myo-Inositol. 1D-myo-Inositol 3-phosphate + H2O <=> myo-Inositol + Orthophosphate (R01187, EC 3.1.3.25). Catalysed by myo-inositol-1(or 4)-monophosphatase: IMPA2 (101053924).
* Starch <=> D-Glucose 1-phosphate. Starch + Orthophosphate <=> Amylose + D-Glucose 1-phosphate (R02111, EC 2.4.1.1). Catalysed by glycogen phosphorylase: PYGB (101032178), PYGL (101044400), PYGM (101053900); glycogen debranching enzyme: AGL (101049181).
* Starch <=> Maltose + Dextrin. Starch <=> Dextrin + Maltose (R02112, EC 3.2.1.1). Catalysed by alpha-amylase: 101046653.
* Maltodextrin <=> Maltose. Maltodextrin + H2O <=> Maltose (R11262, EC 3.2.1.1). Catalysed by alpha-amylase: 101046653.
* alpha,alpha-Trehalose <=> D-Glucose. alpha,alpha-Trehalose + H2O <=> 2 D-Glucose (R00010, EC 3.2.1.28). Catalysed by alpha,alpha-trehalase: TREH (101053585).
* Succinate <=> Succinyl-CoA. GTP + Succinate + CoA <=> GDP + Orthophosphate + Succinyl-CoA (R00432, EC 6.2.1.4). Catalysed by succinyl-CoA synthetase alpha subunit: SUCLG1 (101054362); succinyl-CoA synthetase beta subunit: SUCLA2 (101035869), SUCLG2 (101037863).
* Succinate <=> Succinyl-CoA. ITP + Succinate + CoA <=> IDP + Orthophosphate + Succinyl-CoA (R00727, EC 6.2.1.4). Catalysed by succinyl-CoA synthetase alpha subunit: SUCLG1; succinyl-CoA synthetase beta subunit: SUCLA2, SUCLG2.
* Succinate <=> Fumarate. Quinone + Succinate <=> Hydroquinone + Fumarate (R02164, EC 1.3.5.1). Catalysed by succinate dehydrogenase (ubiquinone) flavoprotein subunit: SDHA (101049489); succinate dehydrogenase (ubiquinone) iron-sulfur subunit: SDHB (101044303); succinate dehydrogenase (ubiquinone) cytochrome b560 subunit: 101051329, SDHC (101052834); succinate dehydrogenase (ubiquinone) membrane anchor subunit: SDHD (101028994).
* L-Threonine <=> 2-Oxobutanoate. L-Threonine <=> 2-Oxobutanoate + Ammonia (R00996, EC 4.3.1.19). Catalysed by L-serine/L-threonine ammonia-lyase: SDS, SDSL.
* Fe-coproporphyrin III <=> Coproporphyrin III. Fe-coproporphyrin III + 2 H+ <=> Coproporphyrin III + Fe2+ (R11329, EC 4.99.1.9). Catalysed by protoporphyrin/coproporphyrin ferrochelatase: FECH.
* Aminofructose 6-phosphate <=> Iminoerythrose 4-phosphate. Aminofructose 6-phosphate + D-Ribose 5-phosphate <=> Iminoerythrose 4-phosphate + Sedoheptulose 7-phosphate (R06590, EC 2.2.1.1). Catalysed by transketolase: TKTL1, TKT, TKTL2.
* Cadaverine <=> 5-Aminopentanal. Cadaverine + H2O + Oxygen <=> 5-Aminopentanal + Ammonia + Hydrogen peroxide (R06740, EC 1.4.3.21). Catalysed by primary-amine oxidase: 101047774.
* AMP <=> ADP. ADP + H2O <=> AMP + Orthophosphate (R00122, EC 3.6.1.5). Catalysed by apyrase: ENTPD8, ENTPD1, ENTPD3.
* AMP <=> ADP. ATP + AMP <=> 2 ADP (R00127, EC 2.7.4.3). Catalysed by adenylate kinase: AK8 (101028537), AK7 (101030740), AK4 (101030891), AK5 (101030996), AK2 (101034993), AK1 (101038508); adenylate kinase: AK6 (101029545); adenylate/nucleoside-diphosphate kinase: AK9.
* AMP <=> IMP. AMP + H2O <=> IMP + Ammonia (R00181, EC 3.5.4.6). Catalysed by AMP deaminase: AMPD2 (101032427), AMPD1 (101036228), AMPD3 (101050036).
* IMP <=> 1-(5'-Phosphoribosyl)-5-formamido-4-imidazolecarboxamide. IMP + H2O <=> 1-(5'-Phosphoribosyl)-5-formamido-4-imidazolecarboxamide (R01127, EC 3.5.4.10). Catalysed by phosphoribosylaminoimidazolecarboxamide formyltransferase / IMP cyclohydrolase: ATIC (101046289).
* IMP <=> Xanthosine 5'-phosphate. IMP + NAD+ + H2O <=> Xanthosine 5'-phosphate + NADH + H+ (R01130, EC 1.1.1.205). Catalysed by IMP dehydrogenase: IMPDH2 (101029074), 101047620.
* Xanthosine 5'-phosphate <=> Xanthine. Xanthosine 5'-phosphate + Diphosphate <=> Xanthine + 5-Phospho-alpha-D-ribose 1-diphosphate (R02142, EC 2.4.2.8). Catalysed by hypoxanthine phosphoribosyltransferase: HPRT1 (101053337).
* Xanthosine 5'-phosphate <=> Xanthosine. Xanthosine 5'-phosphate + H2O <=> Xanthosine + Orthophosphate (R02719, EC 3.1.3.5). Catalysed by 5'-nucleotidase: NT5C1A (101032446), NT5C (101041350), NT5C2 (101047309), NT5M (101047796), 101051166, NT5C1B (101053988); 5'-nucleotidase: NT5E (101052536).
* Xanthosine <=> Xanthine. Xanthosine + Orthophosphate <=> Xanthine + alpha-D-Ribose 1-phosphate (R02297, EC 2.4.2.1). Catalysed by purine-nucleoside phosphorylase: PNP (101028213).
* AMP <=> ADP. Nucleoside triphosphate + AMP <=> NDP + ADP (R00333, EC 2.7.4.10). Catalysed by nucleoside-triphosphate--adenylate kinase: AK3 (101028212).
* L-Asparagine <=> L-Aspartate. L-Asparagine + H2O <=> L-Aspartate + Ammonia (R00485, EC 3.5.1.1). Catalysed by L-asparaginase / beta-aspartyl-peptidase: ASRGL1 (101034040).
* Sulfate <=> Adenylyl sulfate. ATP + Sulfate <=> Diphosphate + Adenylyl sulfate (R00529, EC 2.7.7.4). Catalysed by 3'-phosphoadenosine 5'-phosphosulfate synthase: PAPSS2 (101040187), PAPSS1 (101049900).
* L-Asparagine <=> L-Aspartate. ATP + L-Aspartate + L-Glutamine + H2O <=> AMP + Diphosphate + L-Asparagine + L-Glutamate (R00578, EC 6.3.5.4). Catalysed by asparagine synthase (glutamine-hydrolysing): ASNS (101029082).
* N-Acetylornithine <=> L-Ornithine. N-Acetylornithine + H2O <=> Acetate + L-Ornithine (R00669, EC 3.5.1.14). Catalysed by aminoacylase: ACY1 (101027476).
* (S)-Lactate <=> Pyruvate. (S)-Lactate + NAD+ <=> Pyruvate + NADH + H+ (R00703, EC 1.1.1.27). Catalysed by L-lactate dehydrogenase: 101029986, LDHB (101041318), LDHAL6B (101045050), 101047174, 101047497, LDHAL6A (101048261).
* Ethanol <=> Acetaldehyde. Ethanol + NADP+ <=> Acetaldehyde + NADPH + H+ (R00746, EC 1.1.1.2). Catalysed by alcohol dehydrogenase (NADP+): AKR1A1 (101054314).
* Ethanol <=> Acetaldehyde. Ethanol + NAD+ <=> Acetaldehyde + NADH + H+ (R00754, EC 1.1.1.1). Catalysed by S-(hydroxymethyl)glutathione dehydrogenase / alcohol dehydrogenase: ADH5 (101042901); alcohol dehydrogenase 1/7: ADH7 (101039480), 101040034, 101040360, 101040678, 101041004.
* 5-Phosphoribosylamine <=> 5-Phospho-alpha-D-ribose 1-diphosphate. 5-Phosphoribosylamine + Diphosphate + L-Glutamate <=> L-Glutamine + 5-Phospho-alpha-D-ribose 1-diphosphate + H2O (R01072, EC 2.4.2.14). Catalysed by amidophosphoribosyltransferase: PPAT (101032331).
* L-Leucine <=> 4-Methyl-2-oxopentanoate. L-Leucine + 2-Oxoglutarate <=> 4-Methyl-2-oxopentanoate + L-Glutamate (R01090, EC 2.6.1.42). Catalysed by branched-chain amino acid aminotransferase: BCAT2, BCAT1.
* Butanoyl-CoA <=> Crotonoyl-CoA. Butanoyl-CoA + FAD <=> FADH2 + Crotonoyl-CoA (R01175, EC 1.3.3.6, 1.3.8.1, 1.3.8.7). Catalysed by acyl-CoA oxidase: ACOX3, ACOX1; butyryl-CoA dehydrogenase: ACADS (101049174); acyl-CoA dehydrogenase: ACADM (101048274); short-chain 2-methylacyl-CoA dehydrogenase: ACADSB (101028121).
* alpha-D-Glucose <=> beta-D-Glucose (R01602, EC 5.1.3.3). Catalysed by aldose 1-epimerase: GALM (101046923).
* beta-D-Glucose <=> beta-D-Glucose 6-phosphate. ATP + beta-D-Glucose <=> ADP + beta-D-Glucose 6-phosphate (R01600, EC 2.7.1.1, 2.7.1.2). Catalysed by hexokinase: HK3, HK1, HK2, HKDC1; glucokinase: GCK.
* beta-D-Glucose <=> beta-D-Glucose 6-phosphate. beta-D-Glucose + ADP <=> beta-D-Glucose 6-phosphate + AMP (R09086, EC 2.7.1.147). Catalysed by ADP-dependent glucokinase: ADPGK (101050870).
* alpha-D-Glucose <=> alpha-D-Glucose 6-phosphate. ATP + alpha-D-Glucose <=> ADP + alpha-D-Glucose 6-phosphate (R01786, EC 2.7.1.1, 2.7.1.2). Catalysed by hexokinase: HK3, HK1, HK2, HKDC1; glucokinase: GCK.
* (S)-3-Hydroxybutanoyl-CoA <=> Acetoacetyl-CoA. (S)-3-Hydroxybutanoyl-CoA + NAD+ <=> Acetoacetyl-CoA + NADH + H+ (R01975, EC 1.1.1.35). Catalysed by 3-hydroxyacyl-CoA dehydrogenase: HADH (101048002); enoyl-CoA hydratase / 3-hydroxyacyl-CoA dehydrogenase / 3,2-trans-enoyl-CoA isomerase: EHHADH (101049266).
* 2-Hexaprenyl-3-methyl-5-hydroxy-6-methoxy-1,4-benzoquinone <=> Ubiquinone-6. 2-Hexaprenyl-3-methyl-5-hydroxy-6-methoxy-1,4-benzoquinone + S-Adenosyl-L-methionine <=> Ubiquinone-6 + S-Adenosyl-L-homocysteine (R02175, EC 2.1.1.64). Catalysed by polyprenyldihydroxybenzoate methyltransferase / 3-demethylubiquinol 3-O-methyltransferase: COQ3.
* Bilirubin <=> Bilirubin beta-diglucuronide. 2 UDP-glucuronate + Bilirubin <=> 2 UDP + Bilirubin beta-diglucuronide (R02389, EC 2.4.1.17). Catalysed by glucuronosyltransferase: UGT2A3 (101029159), UGT2B17 (101029477), 101030863, 101031379, 101031899, 101032210, 101032959, 101047290, 101047616, 101048262, 101048569, 104652745, 104652750.
* Bilirubin beta-diglucuronide <=> D-Urobilinogen. Bilirubin beta-diglucuronide + 2 H2O + 3 Reduced acceptor <=> D-Urobilinogen + 2 D-Glucuronate + 3 Acceptor (R04979, EC 3.2.1.31). Catalysed by beta-glucuronidase: GUSB (101051207).
* Bilirubin <=> Biliverdin. Bilirubin + NAD+ <=> Biliverdin + NADH + H+ (R02391, EC 1.3.1.24). Catalysed by biliverdin reductase: BLVRA (101051509); biliverdin reductase / flavin reductase: BLVRB (101043206).
* Bilirubin <=> Biliverdin. Bilirubin + NADP+ <=> Biliverdin + NADPH + H+ (R02393, EC 1.3.1.24). Catalysed by biliverdin reductase: BLVRA; biliverdin reductase / flavin reductase: BLVRB.
* Prunasin <=> Mandelonitrile. Prunasin + H2O <=> Mandelonitrile + D-Glucose (R02558, EC 3.2.1.21). Catalysed by beta-glucosidase: 101046196.
* Long-chain acyl-CoA <=> Long-chain fatty acid. Long-chain acyl-CoA + H2O <=> Long-chain fatty acid + CoA (R09450, EC 3.1.2.2). Catalysed by acyl-coenzyme A thioesterase 1/2/4: ACOT4 (101029645); acyl-coenzyme A thioesterase THEM4: THEM4 (101034294); acyl-coenzyme A thioesterase 7: ACOT7 (101032149).
* Long-chain acyl-CoA <=> Long-chain alcohol. Long-chain acyl-CoA + 2 NADPH + 2 H+ <=> Long-chain alcohol + 2 NADP+ + CoA (R10104, EC 1.2.1.84). Catalysed by alcohol-forming fatty acyl-CoA reductase: FAR2 (101030718), FAR1 (101033305).
* Prunasin <=> Amygdalin. Prunasin + D-Glucose <=> Amygdalin + H2O (R02985, EC 3.2.1.21). Catalysed by beta-glucosidase: 101046196.
* (S)-3-Hydroxybutanoyl-CoA <=> Crotonoyl-CoA. (S)-3-Hydroxybutanoyl-CoA <=> Crotonoyl-CoA + H2O (R03026, EC 4.2.1.17). Catalysed by enoyl-CoA hydratase: ECHS1 (101047632); enoyl-CoA hydratase / 3-hydroxyacyl-CoA dehydrogenase / 3,2-trans-enoyl-CoA isomerase: EHHADH; enoyl-CoA hydratase / long-chain 3-hydroxyacyl-CoA dehydrogenase: HADHA (101047074).
* (S)-2-Methylbutanoyl-CoA <=> 2-Methylbut-2-enoyl-CoA. (S)-2-Methylbutanoyl-CoA + Acceptor <=> 2-Methylbut-2-enoyl-CoA + Reduced acceptor (R03172, EC 1.3.8.1, 1.3.8.5, 1.3.8.7). Catalysed by butyryl-CoA dehydrogenase: ACADS; acyl-CoA dehydrogenase: ACADM; short-chain 2-methylacyl-CoA dehydrogenase: ACADSB.
* Links (S)-2-Methylbutanoyl-CoA and CoA. (S)-2-Methylbutanoyl-CoA + Enzyme N6-(dihydrolipoyl)lysine <=> CoA + [Dihydrolipoyllysine-residue (2-methylpropanoyl)transferase] S-(2-methylbutanoyl)dihydrolipoyllysine (R03174, EC 2.3.1.168). Catalysed by 2-oxoisovalerate dehydrogenase E2 component (dihydrolipoyl transacylase): DBT (101046338).
* Lathosterol <=> 5alpha-Cholest-8-en-3beta-ol (R03353, EC 5.3.3.5). Catalysed by cholestenol Delta-isomerase: EBP.
* Calcidiol <=> Vitamin D3. Calcidiol + [Oxidized NADPH---hemoprotein reductase] + H2O <=> Vitamin D3 + [Reduced NADPH---hemoprotein reductase] + Oxygen (R03611, EC 1.14.14.24). Catalysed by vitamin D 25-hydroxylase: 101037293.
* 5-Phosphoribosylamine <=> 5'-Phosphoribosylglycinamide. ATP + 5-Phosphoribosylamine + Glycine <=> ADP + Orthophosphate + 5'-Phosphoribosylglycinamide (R04144, EC 6.3.4.13). Catalysed by phosphoribosylamine--glycine ligase / phosphoribosylglycinamide formyltransferase / phosphoribosylformylglycinamidine cyclo-ligase: GART (101032514).
* 5'-Phosphoribosylglycinamide <=> 5'-Phosphoribosyl-N-formylglycinamide. 10-Formyltetrahydrofolate + 5'-Phosphoribosylglycinamide <=> Tetrahydrofolate + 5'-Phosphoribosyl-N-formylglycinamide (R04325, EC 2.1.2.2). Catalysed by phosphoribosylamine--glycine ligase / phosphoribosylglycinamide formyltransferase / phosphoribosylformylglycinamidine cyclo-ligase: GART.
* 5'-Phosphoribosyl-N-formylglycinamide <=> 2-(Formamido)-N1-(5'-phosphoribosyl)acetamidine. ATP + 5'-Phosphoribosyl-N-formylglycinamide + L-Glutamine + H2O <=> ADP + Orthophosphate + 2-(Formamido)-N1-(5'-phosphoribosyl)acetamidine + L-Glutamate (R04463, EC 6.3.5.3). Catalysed by phosphoribosylformylglycinamidine synthase: PFAS (101052359).
* 2-(Formamido)-N1-(5'-phosphoribosyl)acetamidine <=> Aminoimidazole ribotide. ATP + 2-(Formamido)-N1-(5'-phosphoribosyl)acetamidine <=> ADP + Orthophosphate + Aminoimidazole ribotide (R04208, EC 6.3.3.1). Catalysed by phosphoribosylamine--glycine ligase / phosphoribosylglycinamide formyltransferase / phosphoribosylformylglycinamidine cyclo-ligase: GART.
* 1-(5-Phospho-D-ribosyl)-5-amino-4-imidazolecarboxylate <=> Aminoimidazole ribotide. 1-(5-Phospho-D-ribosyl)-5-amino-4-imidazolecarboxylate <=> Aminoimidazole ribotide + CO2 (R04209, EC 4.1.1.21). Catalysed by phosphoribosylaminoimidazole carboxylase / phosphoribosylaminoimidazole-succinocarboxamide synthase: PAICS (101031274), 104651700.
* 1-(5-Phospho-D-ribosyl)-5-amino-4-imidazolecarboxylate <=> 1-(5'-Phosphoribosyl)-5-amino-4-(N-succinocarboxamide)-imidazole. ATP + 1-(5-Phospho-D-ribosyl)-5-amino-4-imidazolecarboxylate + L-Aspartate <=> ADP + Orthophosphate + 1-(5'-Phosphoribosyl)-5-amino-4-(N-succinocarboxamide)-imidazole (R04591, EC 6.3.2.6). Catalysed by phosphoribosylaminoimidazole carboxylase / phosphoribosylaminoimidazole-succinocarboxamide synthase: PAICS, 104651700.
* 1-(5'-Phosphoribosyl)-5-amino-4-(N-succinocarboxamide)-imidazole <=> 1-(5'-Phosphoribosyl)-5-amino-4-imidazolecarboxamide. 1-(5'-Phosphoribosyl)-5-amino-4-(N-succinocarboxamide)-imidazole <=> Fumarate + 1-(5'-Phosphoribosyl)-5-amino-4-imidazolecarboxamide (R04559, EC 4.3.2.2). Catalysed by adenylosuccinate lyase: ADSL (104652148).
* 1-(5'-Phosphoribosyl)-5-amino-4-imidazolecarboxamide <=> 1-(5'-Phosphoribosyl)-5-formamido-4-imidazolecarboxamide. 10-Formyltetrahydrofolate + 1-(5'-Phosphoribosyl)-5-amino-4-imidazolecarboxamide <=> Tetrahydrofolate + 1-(5'-Phosphoribosyl)-5-formamido-4-imidazolecarboxamide (R04560, EC 2.1.2.3). Catalysed by phosphoribosylaminoimidazolecarboxamide formyltransferase / IMP cyclohydrolase: ATIC.
* (2S,3S)-3-Hydroxy-2-methylbutanoyl-CoA <=> 2-Methylacetoacetyl-CoA. (2S,3S)-3-Hydroxy-2-methylbutanoyl-CoA + NAD+ <=> 2-Methylacetoacetyl-CoA + NADH + H+ (R04203, EC 1.1.1.178, 1.1.1.35). Catalysed by 3-hydroxyacyl-CoA dehydrogenase: HADH; enoyl-CoA hydratase / 3-hydroxyacyl-CoA dehydrogenase / 3,2-trans-enoyl-CoA isomerase: EHHADH; 3-hydroxyacyl-CoA dehydrogenase / 3-hydroxy-2-methylbutyryl-CoA dehydrogenase: HSD17B10 (101039788).
* (2S,3S)-3-Hydroxy-2-methylbutanoyl-CoA <=> 2-Methylbut-2-enoyl-CoA. (2S,3S)-3-Hydroxy-2-methylbutanoyl-CoA <=> 2-Methylbut-2-enoyl-CoA + H2O (R04204, EC 4.2.1.17). Catalysed by enoyl-CoA hydratase: ECHS1; enoyl-CoA hydratase / 3-hydroxyacyl-CoA dehydrogenase / 3,2-trans-enoyl-CoA isomerase: EHHADH; enoyl-CoA hydratase / long-chain 3-hydroxyacyl-CoA dehydrogenase: HADHA.
* Lathosterol <=> 7-Dehydrocholesterol. Lathosterol + 2 Ferrocytochrome b5 + Oxygen + 2 H+ <=> 7-Dehydrocholesterol + 2 Ferricytochrome b5 + 2 H2O (R07215, EC 1.14.19.20). Catalysed by Delta7-sterol 5-desaturase: SC5D.
* 1,7-Dimethylxanthine <=> Caffeine. Caffeine + NADPH + Oxygen + H+ <=> 1,7-Dimethylxanthine + NADP+ + Formaldehyde + H2O (R07939, EC 1.14.14.1). Catalysed by cytochrome P450 family 1 subfamily A2: 101037899.
* 1,7-Dimethylxanthine <=> 5-Acetylamino-6-formylamino-3-methyluracil (R07940, EC 2.3.1.5). Catalysed by arylamine N-acetyltransferase: NAT1 (101045716), NAT2 (101047286).
* 1,7-Dimethylxanthine <=> 1,7-Dimethyluric acid. 1,7-Dimethylxanthine + Oxygen + H2O <=> 1,7-Dimethyluric acid + Hydrogen peroxide (R07977, EC 1.17.3.2). Catalysed by xanthine dehydrogenase/oxidase: XDH (101044169).
* alpha-D-Glucose <=> alpha-D-Glucose 6-phosphate. alpha-D-Glucose + ADP <=> alpha-D-Glucose 6-phosphate + AMP (R09085, EC 2.7.1.147). Catalysed by ADP-dependent glucokinase: ADPGK.
* Very-long-chain (3R)-3-hydroxyacyl-CoA <=> Very-long-chain 3-oxoacyl-CoA. Very-long-chain (3R)-3-hydroxyacyl-CoA + NADP+ <=> Very-long-chain 3-oxoacyl-CoA + NADPH + H+ (R10826, EC 1.1.1.330). Catalysed by 17beta-estradiol 17-dehydrogenase / very-long-chain 3-oxoacyl-CoA reductase: HSD17B12 (101037623).
* Very-long-chain (3R)-3-hydroxyacyl-CoA <=> Very-long-chain trans-2,3-dehydroacyl-CoA. Very-long-chain (3R)-3-hydroxyacyl-CoA <=> Very-long-chain trans-2,3-dehydroacyl-CoA + H2O (R10827, EC 4.2.1.134). Catalysed by very-long-chain (3R)-3-hydroxyacyl-CoA dehydratase: PTPLAD1 (101033969), PTPLAD2 (101036309), 101046641, PTPLB (101050076).
* Very-long-chain trans-2,3-dehydroacyl-CoA <=> Very-long-chain acyl-CoA. Very-long-chain acyl-CoA + NADP+ <=> Very-long-chain trans-2,3-dehydroacyl-CoA + NADPH + H+ (R10828, EC 1.3.1.93). Catalysed by very-long-chain enoyl-CoA reductase: TECR (101033875).
* UDP-glucose <=> D-Glucose 1-phosphate. UDP-glucose + H2O <=> UMP + D-Glucose 1-phosphate (R00287, EC 3.6.1.9). Catalysed by ectonucleotide pyrophosphatase/phosphodiesterase family member 1/3: ENPP1 (101030013), ENPP3 (101038670).
* UDP-glucose <=> D-Glucose 1-phosphate. UTP + D-Glucose 1-phosphate <=> Diphosphate + UDP-glucose (R00289, EC 2.7.7.9). Catalysed by UTP--glucose-1-phosphate uridylyltransferase: UGP2 (101040416).
* UDP-glucose <=> Amylose. UDP-glucose + Amylose <=> UDP + Amylose (R00292, EC 2.4.1.11). Catalysed by glycogen synthase: GYS2 (101040983), GYS1 (101050509); glycogenin: GYG2 (101048137), GYG1 (101053597).
* D-Fructose <=> D-Fructose 6-phosphate. ATP + D-Fructose <=> ADP + D-Fructose 6-phosphate (R00760, EC 2.7.1.1). Catalysed by hexokinase: HK3, HK1, HK2, HKDC1.
* Sucrose <=> D-Fructose. Sucrose + H2O <=> D-Fructose + D-Glucose (R00801, EC 3.2.1.10, 3.2.1.20, 3.2.1.48). Catalysed by sucrase-isomaltase: SI (101041197); maltase-glucoamylase: MGAM (101054069), 101054392; lysosomal alpha-glucosidase: GAA (101042074); neutral alpha-glucosidase C: GANC (101035784).
* (S)-3-Methyl-2-oxopentanoic acid + Enzyme N6-(lipoyl)lysine <=> [Dihydrolipoyllysine-residue (2-methylpropanoyl)transferase] S-(2-methylbutanoyl)dihydrolipoyllysine + CO2 (R04225, EC 1.2.4.4). Catalysed by 2-oxoisovalerate dehydrogenase E1 component subunit alpha: BCKDHA (101049760); 2-oxoisovalerate dehydrogenase E1 component subunit beta: BCKDHB (101033639).
* Episterol + 2 Ferrocytochrome b5 + Oxygen + 2 H+ <=> 5,7,24(28)-Ergostatrienol + 2 Ferricytochrome b5 + 2 H2O (R07505). Catalysed by Delta7-sterol 5-desaturase: SC5D.
* Enzyme N6-(dihydrolipoyl)lysine + NAD+ <=> Enzyme N6-(lipoyl)lysine + NADH + H+ (R07618, EC 1.8.1.4). Catalysed by dihydrolipoyl dehydrogenase: DLD.

[Other genes on the map]
* PDHX (101027781): dihydrolipoamide dehydrogenase-binding protein of pyruvate dehydrogenase complex [K13997]
* IMPAD1 (101040387): Golgi-resident PAP phosphatase [K15759; EC 3.1.3.7]

[Modules complete in this genome]
* C10-C20 isoprenoid biosynthesis, non-plant eukaryotes (M00367)
* C5 isoprenoid biosynthesis, mevalonate pathway (M00095)
* Heme biosynthesis, animals and fungi, glycine => heme (M00868)
